AGORA2 Escherichia coli 2866550: Fluorobenzoate degradation
Organism: Escherichia coli 2866550
3 reactions and 1 gene.

reaction | equation | compartment | EC | gene rule | PMID
3-fluorocyclohexadiene-cis,cis-1,2-diol-1-carboxylate:NAD+oxidoreductase (decarboxylating) | 3-Fluorocyclohexadiene-cis,cis-1,2-diol-1-carboxylate + NAD+ -> 3-Fluorocatechol + CO2 + NADH | cytosol | - | WP_000347652.1 | -
4-fluorocyclohexadiene-cis,cis-1,2-diol-1-carboxylate:NAD+oxidoreductase (decarboxylating) | 4-Fluorocyclohexadiene-cis,cis-1,2-diol-1-carboxylate + NAD+ <-> 4-Fluorocatechol + CO2 + NADH | cytosol | - | WP_000347652.1 | -
5-Fluorocyclohexadiene-cis,cis-1,2-diol-1-carboxylate:NAD+oxidoreductase (decarboxylating) | 5-Fluorocyclohexadiene-cis,cis-1,2-diol-1-carboxylate + NAD+ <-> 4-Fluorocatechol + CO2 + NADH | cytosol | - | WP_000347652.1 | -